glucosinolate biosynthesis from homomethionine in an organism or community that the file does not name
Subsystem of C_symbiosum (DriesClose/Validation-PaRMMoSaHN), a genome-scale metabolic model of an organism or community that the file does not name. It holds 7 reactions and 1 gene.

1. L-Cysteine hydrogen-sulfide-lyase (deaminating; pyruvate-forming) (rxn00566_c0), EC 4.4.1.1, 4.2.1.15
   H2O + L-Cysteine → H+ + Pyruvate + NH3 + H2S  (cytosol)
   Genes: NOEMGP_01710

2. L-Cystine L-Cysteine-lyase (deaminating) (rxn01735_c0), EC 4.4.1.1, 4.2.1.15
   H2O + L-Cystine ⇌ Pyruvate + NH3 + Thiocysteine  (cytosol)
   Genes: NOEMGP_01710

3. Cystathionine L-homocysteine-lyase (deaminating) (rxn00950_c0), EC 4.4.1.13, 4.4.1.6, 4.4.1.8
   H2O + Cystathionine → Pyruvate + NH3 + Homocysteine  (cytosol)
   Genes: NOEMGP_01710

4. Selenocystathionine L-homocysteine-lyase (deaminating) (rxn03379_c0), EC 4.4.1.13, 4.4.1.6, 4.4.1.8
   H2O + Selenocystathionine → Pyruvate + NH3 + Selenohomocysteine  (cytosol)
   Genes: NOEMGP_01710

5. S-Alkyl-L-cysteine alkylthiol-lyase (deaminating) (rxn06282_c0), EC 4.4.1.13, 4.4.1.6, 4.4.1.8
   H2O + H+ + S-Alkyl-L-cysteine → Pyruvate + NH3 + Alkyl thiol  (cytosol)
   Genes: NOEMGP_01710

6. RS-CH2-CH(NH3+)COO- thiol-lyase (deaminating) (rxn06404_c0), EC 4.4.1.13, 4.4.1.6, 4.4.1.8
   H2O + H+ + S-Aryl-L-cysteine → Pyruvate + NH3 + RSH  (cytosol)
   Genes: NOEMGP_01710

7. L-cystathionine L-homocysteine-lyase (deaminating; pyruvate-forming) (rxn15166_c0), EC 4.4.1.13, 4.4.1.6, 4.4.1.8
   H2O + (2R)-2-azaniumyl-4-{[(2R)-2-azaniumyl-2-carboxylatoethyl]sulfanyl}butanoate → Pyruvate + NH3 + Homocysteine  (cytosol)
   Genes: NOEMGP_01710